lipid IVA biosynthesis in an organism or community that the file does not name
Subsystem of bin_018 (David-Lee86/min-com-choc), a genome-scale metabolic model of an organism or community that the file does not name. It holds 6 reactions and 5 genes.

- UDP-N-acetyl-α-D-glucosamine + a (3R)-3-hydroxytetradecanoyl-[acp] -> UDP-3-O-[(3R)-3-hydroxymyristoyl]-N-acetyl-α-D-glucosamine + a soluble [acyl-carrier protein] in the cytosol. (R)-3-Hydroxytetradecanoly-[acyl-carrier-protein]:UDP-N-acetyl-, encoded by bin_018_contig131_12561_13010_+.
- UDP-3-O-[(3R)-3-hydroxymyristoyl]-N-acetyl-α-D-glucosamine + H2O -> UDP-3-O-[(3R)-3-hydroxymyristoyl]-α-D-glucosamine + acetate in the cytosol. UDP-3-O-acetylglucosamine deacetylase, no gene assigned.
- a (3R)-3-hydroxytetradecanoyl-[acp] + UDP-3-O-[(3R)-3-hydroxymyristoyl]-α-D-glucosamine -> UDP-2-N,3-O-bis[(3R)-3-hydroxytetradecanoyl]-α-D-glucosamine + a soluble [acyl-carrier protein] + H+ in the cytosol. UDP-3-O-(3-hydroxymyristoyl)glucosamine acyltransferase, encoded by (bin_018_contig131_11114_11737_+) or (bin_018_contig131_10883_11074_+).
- H2O + UDP-2-N,3-O-bis[(3R)-3-hydroxytetradecanoyl]-α-D-glucosamine -> 2 H+ + lipid X (E. coli) + UMP in the cytosol. UDP-2,3-bis(3-hydroxytetradecanoyl)glucosamine diphosphatase, no gene assigned.
- lipid X (E. coli) + UDP-2-N,3-O-bis[(3R)-3-hydroxytetradecanoyl]-α-D-glucosamine -> lipid A disaccharide (E. coli) + UDP + H+ in the cytosol. UDP-2,3-bis(3-hydroxytetradecanoyl)-beta-D-glucosamine:2,3-bis-(3-, encoded by bin_018_contig26_24522_25934_-.
- lipid A disaccharide (E. coli) + ATP -> lipid IVA (E. coli) + ADP + H+ in the cytosol. ATP:2,3,2',3'-tetrakis(3-hydroxytetradecanoyl)-D-glucosaminyl-beta-, encoded by bin_018_contig192_21225_21566_+.

Genes: bin_018_contig192_21225_21566_+, bin_018_contig26_24522_25934_-, bin_018_contig131_12561_13010_+, bin_018_contig131_11114_11737_+, bin_018_contig131_10883_11074_+